One subsystem of ZS_bin_9_pep (JianfengLiu1/Biohydrogen_GEMs_iMeta), a genome-scale metabolic model of an organism or community that the file does not name: 47 reactions and 31 genes.
The model file names no subsystems; reactions are grouped by the subsystem or pathway that their identifiers have in BiGG, VMH, KEGG or MetaCyc, so a group may be only a fragment of its pathway.

1. 1,3-propanediol dehydrogenase
   3-Hydroxypropanal + H+ + Nicotinamide adenine dinucleotide phosphate - reduced ⇌ 1,3-Propanediol + Nicotinamide adenine dinucleotide phosphate  (cytosol)
   Genes: ZS_bin_9_GM001163

2. Acetyl-CoA:acetoacetyl-CoA transferase, EC 2.8.3.8, 2.8.3.9
   Acetoacetate + Acetyl-CoA → Acetoacetyl-CoA + Acetate  (cytosol)
   Genes: ZS_bin_9_GM001170 or (ZS_bin_9_GM000754 and ZS_bin_9_GM001170)

3. Alcohol dehydrogenase (butanol), EC 1.1.1.-
   Butanol + Nicotinamide adenine dinucleotide ⇌ Butanal + H+ + Nicotinamide adenine dinucleotide - reduced  (cytosol)

4. L-fucose isomerase, EC 5.3.1.3
   D Arabinose ⇌ D-Ribulose  (cytosol)
   Genes: ZS_bin_9_GM001474

5. Acetyl-CoA:butyrate-CoA transferase, EC 2.8.3.8
   Acetyl-CoA + Butyrate (n-C4:0) → Acetate + Butanoyl-CoA  (cytosol)
   Genes: ZS_bin_9_GM001170 or (ZS_bin_9_GM000754 and ZS_bin_9_GM001170)

6. L-fucose isomerase, EC 5.3.1.3
   L-Fucose ⇌ L-fuculose  (cytosol)
   Genes: ZS_bin_9_GM001474

7. L-fuculokinase, EC 2.7.1.51
   ATP + L-fuculose → ADP + L-Fuculose 1-phosphate + H+  (cytosol)

8. L-fuculose 1-phosphate aldolase, EC 4.1.2.17
   L-Fuculose 1-phosphate ⇌ Dihydroxyacetone phosphate + L-Lactaldehyde  (cytosol)

9. Alkaline phosphatase, EC 3.1.3.1, 3.1.3.2
   Dihydroxyacetone phosphate + H2O → Dihydroxyacetone + Phosphate  (cytosol)
   Genes: ZS_bin_9_GM000347 or ZS_bin_9_GM001531

10. Glycerol-3-phosphate dehydrogenase (NADP), EC 1.1.1.94
   Glycerol 3-phosphate + Nicotinamide adenine dinucleotide phosphate ⇌ Dihydroxyacetone phosphate + H+ + Nicotinamide adenine dinucleotide phosphate - reduced  (cytosol)
   Genes: ZS_bin_9_GM000497

11. Rhamnulose-1-phosphate aldolase, EC 4.1.2.19
   L-Rhamnulose 1-phosphate ⇌ Dihydroxyacetone phosphate + L-Lactaldehyde  (cytosol)
   Genes: ZS_bin_9_GM000290

12. Lactaldehyde dehydrogenase, EC 1.2.1.22
   H2O + L-Lactaldehyde + Nicotinamide adenine dinucleotide → 2 H+ + L-Lactate + Nicotinamide adenine dinucleotide - reduced  (cytosol)

13. Glucosamine-6-phosphate deaminase, EC 3.5.99.6
   D-Glucosamine 6-phosphate + H2O → D-Fructose 6-phosphate + Ammonium  (cytosol)
   Genes: ZS_bin_9_GM000173

14. Mannose-6-phosphate isomerase, EC 5.3.1.8
   D-Mannose 6-phosphate ⇌ D-Fructose 6-phosphate  (cytosol)
   Genes: ZS_bin_9_GM001034

15. A-galactosidase (melibiose), EC 3.2.1.22
   H2O + Melibiose → D-Galactose + D-Glucose  (cytosol)
   Genes: ZS_bin_9_GM000442

16. Galactokinase, EC 2.7.1.6
   ATP + D-Galactose ⇌ ADP + Alpha-D-Galactose 1-phosphate + H+  (cytosol)
   Genes: ZS_bin_9_GM000988

17. UDPglucose--hexose-1-phosphate uridylyltransferase, EC 2.7.7.12
   Alpha-D-Galactose 1-phosphate + UDPglucose ⇌ D-Glucose 1-phosphate + UDPgalactose  (cytosol)

18. Maltodextrin phosphorylase (maltoheptaose), EC 2.4.1.1
   Maltoheptaose + Phosphate ⇌ D-Glucose 1-phosphate + Maltohexaose  (cytosol)

19. Phosphoglucomutase, EC 5.4.2.2, 5.4.2.5, 5.4.2.8
   D-Glucose 1-phosphate ⇌ D-Glucose 6-phosphate  (cytosol)
   Genes: ZS_bin_9_GM000879

20. Maltodextrin glucosidase (maltohexaose), EC 3.2.1.20
   H2O + Maltohexaose → D-Glucose + Maltopentaose  (cytosol)
   Genes: ZS_bin_9_GM000442

21. Maltodextrin glucosidase (maltopentaose), EC 3.2.1.20, 3.2.1.74
   H2O + Maltopentaose → D-Glucose + Maltotetraose  (cytosol)
   Genes: ZS_bin_9_GM000442

22. Maltodextrin glucosidase (maltotetraose)
   H2O + Maltotetraose → D-Glucose + Maltotriose  (cytosol)
   Genes: ZS_bin_9_GM000442

23. Maltodextrin glucosidase (maltotriose), EC 3.2.1.20
   H2O + Maltotriose → D-Glucose + Maltose  (cytosol)
   Genes: ZS_bin_9_GM000442

24. Maltose trehalose isomerase, EC 5.4.99.16
   Trehalose ⇌ Maltose  (cytosol)
   Genes: ZS_bin_9_GM001684

25. UDPglucose 4-epimerase, EC 5.1.3.2
   UDPglucose ⇌ UDPgalactose  (cytosol)
   Genes: ZS_bin_9_GM001358

26. 3-phosphohydroxypyruvate phosphatase
   3-Phosphohydroxypyruvate + H2O → Hydroxypyruvate + Phosphate  (cytosol)

27. Hydroxypyruvate reductase (NADH), EC 1.1.1.26, 1.1.1.29, 1.1.1.81
   H+ + Hydroxypyruvate + Nicotinamide adenine dinucleotide - reduced → (R)-Glycerate + Nicotinamide adenine dinucleotide  (cytosol)
   Genes: ZS_bin_9_GM000305

28. Hydroxypyruvate reductase (NADPH), EC 1.1.1.79, 1.1.1.81
   H+ + Hydroxypyruvate + Nicotinamide adenine dinucleotide phosphate - reduced → (R)-Glycerate + Nicotinamide adenine dinucleotide phosphate  (cytosol)
   Genes: ZS_bin_9_GM000305

29. B-galactosidase, EC 3.2.1.108, 3.2.1.23
   H2O + Lactose → D-Galactose + D-Glucose  (cytosol)
   Genes: ZS_bin_9_GM000441

30. Maltodextrin glucosidase (maltoheptaose), EC 3.2.1.20
   H2O + Maltoheptaose → D-Glucose + Maltohexaose  (cytosol)
   Genes: ZS_bin_9_GM000442

31. Methylmalonyl-CoA mutase
   Succinyl-CoA → (S)-Methylmalonyl-CoA  (cytosol)
   Genes: ZS_bin_9_GM000657

32. Methylmalonyl-CoA decarboxylase, EC 4.1.1.41, 4.1.1.9
   H+ + (S)-Methylmalonyl-CoA → CO2 + Propanoyl-CoA  (cytosol)

33. Phosphate acetyltransferase, EC 2.3.1.222, 2.3.1.8
   Phosphate + Propanoyl-CoA → Coenzyme A + Propanoyl phosphate  (cytosol)
   Genes: ZS_bin_9_GM000281 or ZS_bin_9_GM000588

34. Propionate kinase, EC 2.7.2.15
   ADP + Propanoyl phosphate ⇌ ATP + Propionate (n-C3:0)  (cytosol)
   Genes: ZS_bin_9_GM000587

35. Methylmalonyl-CoA epimerase, EC 5.1.99.1
   (R)-Methylmalonyl-CoA ⇌ (S)-Methylmalonyl-CoA  (cytosol)
   Genes: ZS_bin_9_GM001751

36. Methylmalonyl-CoA mutase, EC 5.4.99.2
   Succinyl-CoA → (R)-Methylmalonyl-CoA  (cytosol)
   Genes: ZS_bin_9_GM000657 or (ZS_bin_9_GM000657 and ZS_bin_9_GM000658)

37. 2-Oxobutanoate formate lyase, EC 2.3.1.54
   2-Oxobutanoate + Coenzyme A → Formate + Propanoyl-CoA  (cytosol)
   Genes: ZS_bin_9_GM000545 or ZS_bin_9_GM000758 or ZS_bin_9_GM001206

38. Phosphomannomutase, EC 5.4.2.8
   D-Mannose 1-phosphate ⇌ D-Mannose 6-phosphate  (cytosol)
   Genes: ZS_bin_9_GM000843 or ZS_bin_9_GM001027

39. Propanediol dehydratase, EC 4.2.1.28
   (S)-Propane-1,2-diol → H2O + Propanal  (cytosol)

40. Aldehyde dehydrogenase (propanal, NADP)
   H2O + Nicotinamide adenine dinucleotide phosphate + Propanal → 2 H+ + Nicotinamide adenine dinucleotide phosphate - reduced + Propionate (n-C3:0)  (cytosol)
   Genes: ZS_bin_9_GM001163

41. Phosphopentomutase 2 (deoxyribose), EC 5.4.2.7
   2-Deoxy-D-ribose 1-phosphate ⇌ 2-Deoxy-D-ribose 5-phosphate  (cytosol)

42. Deoxyribose-phosphate aldolase, EC 4.1.2.4
   2-Deoxy-D-ribose 5-phosphate → Acetaldehyde + Glyceraldehyde 3-phosphate  (cytosol)
   Genes: ZS_bin_9_GM001124

43. Aldehyde dehydrogenase (acetaldehyde, NADP), EC 1.2.1.-, 1.2.1.4, 1.2.1.5
   Acetaldehyde + H2O + Nicotinamide adenine dinucleotide phosphate → Acetate + 2 H+ + Nicotinamide adenine dinucleotide phosphate - reduced  (cytosol)
   Genes: ZS_bin_9_GM001163

44. L-rhamnose isomerase, EC 5.3.1.14
   L-Rhamnose ⇌ L-Rhamnulose  (cytosol)

45. Rhamnulokinase, EC 2.7.1.5
   ATP + L-Rhamnulose → ADP + H+ + L-Rhamnulose 1-phosphate  (cytosol)
   Genes: ZS_bin_9_GM000289

46. Taurine dioxygenase, EC 1.14.11.17
   2-Oxoglutarate + O2 + Taurine → Aminoacetaldehyde + CO2 + H+ + Sulfite + Succinate  (cytosol)

47. Trehalose-phosphatase, EC 3.1.3.12
   H2O + Alpha,alpha'-Trehalose 6-phosphate → Phosphate + Trehalose  (cytosol)
   Genes: ZS_bin_9_GM001402

Subsystem: Alternate Carbon Metabolism